Cardiolipin Biosynthesis CL(22:5(4Z,7Z,10Z,13Z,16Z)/22:6(4Z,7Z,10Z,13Z,16Z,19Z)/20:4(5Z,8Z,11Z,14Z)/22:6(4Z,7Z,10Z,13Z,16Z,19Z)) (SMP0287662)

Organism: Homo sapiens
Category: Metabolite Pathway / Metabolic

Reactions among these elements:
1. Dihydroxyacetone phosphate + NADH => Glycerol 3-phosphate + NAD; catalyst: Glycerol-3-phosphate dehydrogenase [NAD(+)], cytoplasmic (GPD1)
2. Osbondoyl-CoA + Glycerol 3-phosphate => Coenzyme A + LysoPA(22:5(4Z,7Z,10Z,13Z,16Z)/0:0); catalyst: Glycerol-3-phosphate acyltransferase (GPAM)
3. LysoPA(22:5(4Z,7Z,10Z,13Z,16Z)/0:0) + Docosahexaenoyl-CoA => PA(22:5(4Z,7Z,10Z,13Z,16Z)/22:6(4Z,7Z,10Z,13Z,16Z,19Z)) + Coenzyme A; catalyst: 1-Acyl-sn-glycerol-3-phosphate acyltransferase epsilon (AGPAT5)
4. Cytidine triphosphate + PA(22:5(4Z,7Z,10Z,13Z,16Z)/22:6(4Z,7Z,10Z,13Z,16Z,19Z)) => Pyrophosphate + CDP-DG(22:5(4Z,7Z,10Z,13Z,16Z)/22:6(4Z,7Z,10Z,13Z,16Z,19Z)); catalyst: Phosphatidate cytidylyltransferase 2 (CDS2)
5. CDP-DG(22:5(4Z,7Z,10Z,13Z,16Z)/22:6(4Z,7Z,10Z,13Z,16Z,19Z)) + Glycerol 3-phosphate => PGP(22:5(4Z,7Z,10Z,13Z,16Z)/22:6(4Z,7Z,10Z,13Z,16Z,19Z)) + Cytidine monophosphate; catalyst: CDP-diacylglycerol--glycerol-3-phosphate 3-phosphatidyltransferase, mitochondrial (PGS1)

Proteins:
Glycerol-3-phosphate dehydrogenase [NAD(+)], cytoplasmic (GPD1, P21695); 1-Acyl-sn-glycerol-3-phosphate acyltransferase epsilon (AGPAT5, Q9NUQ2); Phosphatidate cytidylyltransferase 2 (CDS2, O95674); CDP-diacylglycerol--glycerol-3-phosphate 3-phosphatidyltransferase, mitochondrial (PGS1, Q32NB8); Phosphatidylglycerophosphatase and protein-tyrosine phosphatase 1 (PTPMT1, Q8WUK0); Cardiolipin synthase (CRLS1, Q9UJA2); Glycerol-3-phosphate acyltransferase

Genes in the diagram:
GPAM

Metabolites:
CDP-DG(20:4(5Z,8Z,11Z,14Z)/22:6(4Z,7Z,10Z,13Z,16Z,19Z)); CDP-DG(22:5(4Z,7Z,10Z,13Z,16Z)/22:6(4Z,7Z,10Z,13Z,16Z,19Z)); Coenzyme A; Cytidine monophosphate; Cytidine triphosphate; Dihydroxyacetone phosphate; Docosahexaenoyl-CoA; Glycerol 3-phosphate; Hydrogen Ion; LysoPA(22:5(4Z,7Z,10Z,13Z,16Z)/0:0); NAD; NADH; Osbondoyl-CoA; PA(22:5(4Z,7Z,10Z,13Z,16Z)/22:6(4Z,7Z,10Z,13Z,16Z,19Z)); PG(16:0/16:0); PGP(22:5(4Z,7Z,10Z,13Z,16Z)/22:6(4Z,7Z,10Z,13Z,16Z,19Z)); Phosphate; Pyrophosphate; Water

Summary:
Cardiolipin (CL) is an important component of the inner mitochondrial membrane where it constitutes about 20% of the total lipid composition. It is essential for the optimal function of numerous enzymes that are involved in mitochondrial energy metabolism (Wikipedia). Cardiolipin biosynthesis occurs mainly in the mitochondria, but there also exists an alternative synthesis route for CDP-diacylglycerol that takes place in the endoplasmic reticulum. This second route may supplement this pathway. All membrane-localized enzymes are coloured dark green in the image. First, dihydroxyacetone phosphate (or glycerone phosphate) from glycolysis is used by the cytosolic enzyme glycerol-3-phosphate dehydrogenase [NAD(+)] to synthesize sn-glycerol 3-phosphate. Second, the mitochondrial outer membrane enzyme glycerol-3-phosphate acyltransferase esterifies an acyl-group to the sn-1 position of sn-glycerol 3-phosphate to form 1-acyl-sn-glycerol 3-phosphate (lysophosphatidic acid or LPA). Third, the enzyme 1-acyl-sn-glycerol-3-phosphate acyltransferase converts LPA into phosphatidic acid (PA or 1,2-diacyl-sn-glycerol 3-phosphate) by esterifying an acyl-group to the sn-2 position of the glycerol backbone. PA is then transferred to the inner mitochondrial membrane to continue cardiolipin synthesis. Fourth, magnesium-dependent phosphatidate cytidylyltransferase catalyzes the conversion of PA into CDP-diacylglycerol. Fifth, CDP-diacylglycerol--glycerol-3-phosphate 3-phosphatidyltransferase synthesizes phosphatidylglycerophosphate (PGP). Sixth, phosphatidylglycerophosphatase and protein-tyrosine phosphatase dephosphorylates PGP to form phosphatidylglycerol (PG). Last, cardiolipin synthase catalyzes the synthesis of cardiolipin by transferring a phosphatidyl group from a second CDP-diacylglycerol to PG. It requires a divalent metal cation cofactor.

References:
PMID 16678169, PMID 21173190, PMID 22409430, PMID 18238778, PMID 16460752, PMID 24549054, PMID 7772607, PMID 14702039, PMID 17974005